acl1_transposed_filled_constrained (YahyaFarooqi/AntiGEM): Transport, extracellular
Organism: Bacillus subtilis subsp. subtilis str. 168
9 reactions and 6 genes.
The model file names no subsystems; reactions are grouped by the subsystem or pathway that their identifiers have in BiGG, VMH, KEGG or MetaCyc, so a group may be only a fragment of its pathway.

- Acetate [cytosol] + H+ [cytosol] => Acetate [extracellular space] + H+ [extracellular space]. Acetate reversible transport via proton symport, no gene assigned.
- CO2 [cytosol] => CO2 [extracellular space]. CO2 transporter via diffusion, no gene assigned.
- Citrate [extracellular space] + H+ [extracellular space] <=> Citrate [cytosol] + H+ [cytosol]. Citrate reversible transport via symport, encoded by cimH [BSU38770] or yraO [BSU26860].
- Glycine [extracellular space] + H+ [extracellular space] => Glycine [cytosol] + H+ [cytosol]. Glycine reversible transport via proton symport, no gene assigned.
- H2O [cytosol] => H2O [extracellular space]. H2O transport via diffusion, no gene assigned.
- Glycolate [extracellular space] + H+ [extracellular space] => Glycolate [cytosol] + H+ [cytosol]. Glycolate transport via proton symport, reversible, encoded by lctP [BSU03060] or lutP [BSU34190].
- O2 [extracellular space] => O2 [cytosol]. O2 transport  diffusion, no gene assigned.
- Ammonium [cytosol] => Ammonium [extracellular space]. Ammonia reversible transport, encoded by amtB [BSU36510].
- H+ [extracellular space] + Phosphate [extracellular space] => H+ [cytosol] + Phosphate [cytosol]. Phosphate reversible transport via symport, encoded by pitB [BSU12840].

Genes: cimH, yraO, lctP, lutP, amtB, pitB